Exchange/demand reactions in Homo sapiens
Subsystem of blankName (saracardoso/Metabolic_Models), a genome-scale metabolic model of Homo sapiens. It holds 1497 reactions.

reaction | equation | compartment | EC | gene rule | PMID
MAR10389: Transport of Myo-Inositol 1-Phosphate, Proton Symport | H+ [extracellular] + inositol-1-phosphate [extracellular] => H+ [cytosol] + inositol-1-phosphate [cytosol] | several | - | - | 8145081 Closed in the default model.
Boundary reactions, extracellular, closed by default: benzo[a]pyrene; naphthalene; aflatoxin B1; trichloroethene; bromobenzene; 7,12-dimethylbenz[a]anthracene; 4-(n-nitrosomethylamino)-1-(3-pyridyl)-1-butanone; 1-nitronaphthalene; 1,1-dichloroethylene; 1,2-dibromoethane; chylomicron; SMCFA-blood-pool; heptylic acid; undecylic acid; NEFA blood pool in; VLDL; HDL; LDL; chylomicron remnant; VLDL remnant; HDL remnant; NEFA blood pool out; phospholipids extracellular pool; PNP; thiamin-PPP; heme; dihydroneopterin; biocytin; heparan sulfate proteoglycan; keratan sulfate I, degradation product 1; hyaluronan biosynthesis, precursor 1; PA6; LPL; gamma-tocotrienol; chitin-component; 1-organyl-2-lyso-sn-glycero-3-phosphocholine; 10-formyl-THF-glu(5); 10-formyl-THF-glu(6); fatty acid pool; (24R)-24,25-dihydroxycalciol; 4-nitrocatechol; 4-hydroxy-tolbutamide; 4-nitrophenyl-sulfate; 5alpha-dihydrotestosterone-sulfate; pentaglutamyl-folate(DHF); pentaglutamyl-folate(THF); hexaglutamyl-folate(DHF); 6beta-hydroxytestosterone; hexaglutamyl-folate(THF); type III A glycolipid; type IIIAb; N-acetylglucosamine; acetylcholine; sialyl(1,3)-sialyl(2,6)-galactosylgloboside; sialyl(2,3)-sialyl(2,6)-galactosylgloboside; 3,8-LD1; disialylgalactosylgloboside; VI3NeuAc-nLc6Cer; 1-alkyl-2-lysoglycerol-3-phosphocholine; alpha-pinene-oxide; (+)-alpha-pinene; bilirubin-monoglucuronoside; coumarin; deoxyadenosine; deoxyguanosine; digalactosylceramidesulfate; deoxyribose; aflatoxin B1-exo-8,9-epoxide; ebastine; hydroxylated-ebastine; estrone-glucuronide; III3Fuc-nLc6Cer; glycolipid; fucacgalfucgalacglcgalgluside heparan sulfate; IV3NeuAc,III3Fuc-nLc4Cer; IV3Neu5Ac,III4Fuc-Lc4Cer; fucfuc132galacglcgal14acglcgalgluside heparan sulfate; fucfucfucgalacglc13galacglcgal14acglcgalgluside heparan sulfate; lacto-N-fucopentaosyl-III-ceramide; fucgalfucgalacglcgalgluside heparan sulfate; fucosyl-galactosylgloboside; 6-deoxy-L-galactose; gal-glcnac-gal-globoside; galfuc12gal14acglcgalgluside heparan sulfate; galfucgalacglcgal14acglcgalgluside heparan sulfate; galgalfucfucgalacglcgalacglcgal14acglcgalgluside heparan sulfate; galgalgalthcrm heparan sulfate; GD1beta; (5-L-glutamyl)-L-amino acid; GP1c; GT1a; guanine; 4-hydroxy-17beta-estradiol; umbelliferone; 6-hydroxypaclitaxel; IDP; leukotriene A4; maltotriose; nifedipine; hydroxy-nifedipine; 9-O-acetylated-GD3; 9-O-acetylated-GT3; hydroxide; (1R,2S)-naphthalene 1,2-oxide; [protein]-L-lysine; perillyl alcohol; sphingosylphosphorylcholine; starch structure 1; starch structure 2; D-tagatose; paclitaxel; thymine; tolbutamide; trehalose; 3,5,3-triiodothyronine-4-sulfate; testosterone sulfate; tyramine-O-sulfate; 12-hydroxydodecanoic acid; 14-hydroxytetradecanoic acid; 16-hydroxyhexadecanoic acid; 19-hydroxytestosterone; galactosylglycerol; maltodecaose; phenylacetylglycine; itaconate; ADP-glucose; ADP-mannose; D-ribulose; hyodeoxycholate; glycodeoxycholate; 4-nitrophenyl-phosphate; 5-L-gamma-glutamyl; agmatine; G00022; G00032; G00086; N-acetyl-D-mannosamine; spermine dialdehyde; G00079; G00082; G00083; V3(NeuAc)2-Gb5Cer; n5m2masn; glcnac-alpha-1,4-core 2; eumelanin; core 5; core 7; core 8; 4-hydroxyretinoic acid; dolichol.
Boundary reactions, extracellular, closed by default: albumin; Fatty Acid 9-Cis-Retinol; ceramide-1P pool; (4Z,7Z,10Z,13Z,16Z)-DPA; Ley Glycolipid; Leb Glycolipid; glycogenin G4G7; Glycogen, Structure 4 (Glycogenin-1,6-{2[1,4-Glc], [1,4-Glc]}); Glycogen, Structure 5 (Glycogenin-2[1,4-Glc]); (6Z,9Z)-octadecadienoic acid; 2-lysolecithin pool; cholest-5-ene-3beta,7alpha,24(S)-triol; cholest-5-ene-3beta,7alpha,25-triol; cholest-5-ene-3beta,7alpha,27-triol; 6-[(1S,2R)-1,2-dihydroxy-3-triphosphooxypropyl]-7,8-dihydropterin; dTMP; dTTP; isomaltose; 3-keto-beta-D-galactose; lactose-6-phosphate; gamma-glutamyl-beta-cyanoalanine; gamma-glutamyl-3-aminopropiononitrile; prostaglandin H2; prostaglandin I2; dTDP; L-3-cyanoalanine; antichymotrypsin; fibrinogen; haptoglobin; prothrombin; prostaglandin B1; prostaglandin C1; prostaglandin C2; prostaglandin G2; malonyl-CoA; eicosanoyl-CoA; CoA; 3-oxodocosanoyl-CoA; spermine monoaldehyde; spermidine monoaldehyde 2; spermidine dialdehyde; spermidine monoaldehyde 1; maltopentaose; beta-casomorphin; beta-casomorphin (1-6); neocasomorphin; neocasomorphin (1-5); apelin-13; apelin-(1-12); maltoheptaose; maltononaose; 2,3-cyclic-UMP; 3-UMP; kinetensin; kinetensin 1-7; kinetensin 1-8; neuromedin N; neuromedin N(1-4); kinetensin 1-3; kinetensin 4-8; N-acetyl-seryl-aspartyl-lysyl-proline; N-acetyl-seryl-aspartate; lysyl-proline; UDP-galactose; D-galactosyl-N-acylsphingosine; alloxan; alpha-CEHC-glucuronide; 3-carboxy-alpha-chromanol; Malonyl Carnitine; Succinyl Carnitine; Lauroyl Carnitine; Tetradecadienoyl Carnitine; D-alanyl-D-alanine; Beta-Glucans; Beta Glucan-Glycocholate Complex; Beta Glucan-Taurocholic Acid Complex; Beta Glucan-Taurodeoxycholic Acid Complex; Glycyl-Glycine; Gums; Guar Gum-Deoxyxholic Acid Complex; Guar Gum-Glycocholate Complex; Guar Gum-Taurocholic Acid Complex; Leucyl-Glycine; Pectin; Pectin-Deoxycholic Acid Complex; Pectin-Glycocholate Complex; Pectin-Taurocholic Acid Complex; Psyllium; Psillium-Glycocholic Acid Complex; Psyllium-Taurocholic Acid Complex; Psyllium-Taurodeoxycholic Acid Complex; S-Sulfo-L-Cysteine; cysteamine; dephospho-CoA; hypotaurine; phosphopantetheine; pantetheine; 5-methylthioadenosine; AICAR; N-carbamoyl-L-aspartate; 3-ureidopropionate; xanthosine-5-phosphate; nicotinate ribonucleotide; orotidine-5-phosphate; 3-Methyl-Thio-Propionate; 2-oxoadipate; 3-ureidoisobutyrate; Acetyl-L-Lysine; Acetyl-Threonine; 2-Hydroxyadipic Acid; 19-Hydroxyandrost-4-Ene-3,17-Dione; biliverdin; N-acetylmethionine; lipoxin B4; N-acetyl-L-alanine; N-acetyl-L-asparagine; 5,12,20-TriHETE; N-formimino-L-glutamate; homocarnosine; 20-COOH-LTB4; 20-OH-LTB4; inositol-1-phosphate; N-acetyl-L-aspartate; N-(omega)-hydroxyarginine; saccharopine; Cia-5,8, Tetradecadienoic Acid; threonate; 1-Vaccenoyl-Cholesterol, Cholesterol-Ester (18:1, Delta 11); 1-Linoleoyl-Cholesterol, Cholesterol-Ester (18:2, Delta 9, 12); 1-Gamma-Linolenoyl-Cholesterol, Cholesterol-Ester (18:3, Delta 6, 9, 12); Cholesteryl Arachidonate, Cholesterol-Ester (20:4, Delta 5,8,11,14); 1-Timnodnoyl-Cholesterol, Cholesterol-Ester (20:5, Delta 5,8,11,14,17); Cholesteryl Docosahexanoate, Cholesterol-Ester (22:6, Delta 4,7,10,13,16,19); Acetyl Isoleucine (Chemspider Id: 9964364); N-Acetylleucine; Acetylhomoserine; Phenylacetylglycine_phacgly; N-acetyl-L-glutamate; Glycerol 2-Phosphate; L-cysteate; OAA; Phenyllactate; (9E)-tetradecenoic acid; L-Prolinylglycine; Alanyl-Arginyl-Cysteine; Alanyl-Arginyl-Glycine; Alanyl-Asparaginyl-Leucine; Alanyl-Glycyl-Lysine; Alanyl-Histidyl-Alanine; Alanyl-Lysine-Threonine.
Boundary reactions, extracellular, closed by default: Arginyl-Alanyl-Alanine; Arginyl-Alanine-Phenylalanine; Arginyl-Alanyl-Threonine; Arginyl-Arginine; Arginyl-Arginyl-Lysine; Arginyl-Arginyl-Metheonine; Arginyl-Cystinyl-Glycine; Arginyl-Cystinyl-Serine; Arginyl-Glutamyl-Glutamate; Arginyl-Glutamyl-Proline; Arginyl-Glycyl-Glycine; Arginyl-Histidyl-Threonine; Arginyl-Leucyl-Phenylalanine; Arginyl-Lysyl-Aspartate; Arginyl-Phenylalanine-Arginine; Arginyl-Prolyl-Methionine; Arginyl-Prolyl-Threonine; Arginyl-Seryl-Serine; Argtyrval; Arginyl-Valyl-Cysteine; Arginyl-Valyl-Tryptophan; Asparaginyl-Asparaginyl-Arginine; Asparaginyl-Cysteinyl-Cysteine; Asparaginyl-Methionyl-Proline; Asparaginyl-Phenylalanyl-Aspartate; Asparaginyl-Phenylalanyl-Cysteine; Asparaginyl-Tyrosyl-Glycine; Asparaginyl-Tyrosyl-Phenylalanine; Asparaginyl-Tyrosyl-Threonine; Asparaginyl-Alanyl-Arginine; Aspartyl-Asparaginyl-Glutamate; Aspartyl-Glutamate; Aspartyl-Glutamyl-Proline; Aspartyl-Glutamyl-Tryptophan; Aspartyl-Histidyl-Cysteine; Aspartyl-Histidyl-Proline; Aspartyl-Lysyl-Glutamate; Aspartyl-Lysyl-Histidine; Aspartyl-Methionyl-Aspartate; Aspartyl-Prolyl-Lysine; Aspartyl-Valyl-Asparagine; Cystyl-Asparaginyl-Methionine; Cystyl-Aspartyl-Phenylalanine; Cystyl-Cysteine; Cystyl-Glutaminyl-Methionine; Cystyl-Glutamyl-Histidine; Cystyl-Glutamyl-Tryptophan; Cystyl-Leucyl-Threonine; Cystyl-Seryl-Methionine; Cystyl-Tyrosyl-Asparagine; Glutaminyl-Asparaginyl-Glutamine; Glutaminyl-Histidyl-Histidine; Glutaminyl-Histidyl-Lysine; Glutaminyl-Lysyl-Lysine; Glutaminyl-Lysyl-Tryptophan; Glutaminyl-Prolyl-Glutamate; Glutaminyl-Tryptophanyl-Glutamate; Glutaminyl-Tyrosyl-Leucine; Glutaminyl-Arginyl-Leucine; Glutaminyl-Asparaginyl-Leucine; Glutamyl-Isoleucyl-Lysine; Glutamyl-Leucine; Glutamyl-Methionine; Glutamyl-Methioninyl-Histidine; Glutamyl-Threonine; Glutamyl-Threonyl-Lysine; Glutamyl-Tryptophanyl-Alanine; Glycyl-Histidyl-Asparagine; Glycyl-Histidyl-Lysine; Glycyl-Lysyl-Cysteine; Glycyl-Lysyl-Phenylalanine; Glycyl-Tyrosyl-Lysine; Glycyl-Valyl-Histidine; Histidyl-Arginyl-Cysteine; Histidyl-Arginyl-Serine; Histidyl-Aspartate; Histidyl-Cystyl-Cysteine; Histidyl-Glutaminyl-Alanine; Histidyl-Glutamate; Histidyl-Glutamyl-Glutamine; Histidyl-Lysyl-Lysine; Histidyl-Histidyl-Lysine; Histidyl-Lysyl-Alanine; Histidyl-Lysyl-Glutamate; Histidyl-Lysyl-Isoleucine; Histidyl-Lysyl-Threonine; Histidyl-Lysyl-Valine; Histidyl-Methionine; Histidyl-Methionyl-Glutamine; Histidyl-Phenylalanyl-Arginine; Histidyl-Prolyl-Lysine; Histidyl-Tryptophanyl-Histidine; Isoleucyl-Arginyl-Isoleucine; Isoleucyl-Asparaginyl-Histidine; Isolecyl-Aspartate; Isolecyl-Glutaminyl-Glutamate; Isolecyl-Glycyl-Arginine; Isolecyl-Prolyl-Lysine; Isolecyl-Seryl-Arginine; Isolecyl-Tryptophanyl-Tyrosine; Leucyl-Alanyl-Arginine; Leucyl-Asparaginyl-Aspartate; Leucyl-Aspartyl-Lysine; Leucyl-Leucyl-Tryptophan; Leucyl-Proline; Leucyl-Prolyl-Arginine; Leucyl-Seryl-Tryptophan; Leucyl-Tryptophan; Leucyl-Tryptophanyl-Arginine; Leucyl-Tyrosyl-Tyrosine; Leucyl-Valine; Lysyl-Arginyl-Leucine; Lysyl-Cysteinyl-Histidine; Lysyl-Glutaminyl-Phenylalanine; Lysyl-Glutamyl-Glutamate; Lysyl-Lysyl-Lysine; Lysyl-Phenylalanyl-Isoleucine; Lysyl-Tryptophanyl-Arginine; Lysyl-Tyrosyl-Isoleucine; Lysyl-Valyl-Phenylalanine; Lysyl-Valyl-Tryptophan; Methionyl-Arginyl-Leucine; Methionyl-Asparaginyl-Tyrosine; Methionyl-Glutaminyl-Tyrosine; Methionyl-Glycyl-Arginine; Methionyl-Histidyl-Lysine; Methionyl-Methionyl-Isoleucine; Methionyl-Phenylalanyl-Arginine; Methionyl-Tryptophanyl-Phenylalanine; Phenylalanyl-Asparaginyl-Methionine; Phenylalanyl-Aspartate; Phenylalanyl-Glutaminyl-Phenylalanine; Phenylalanyl-Leucine; Phenylalanyl-Leucyl-Aspartate; Phenylalanyl-Leucyl-Histidine; Phenylalanyl-Lysyl-Alanine; Phenylalanyl-Lysyl-Proline; Phenylalanyl-Phenylalanine; Phenylalanyl-Phenylalaninyl-Asparagine; Phenylalanyl-Phenylalaninyl-Threonine; Phenylalanyl-Prolyl-Arginine; Phenylalanyl-Seryl-Tryptophan; Phenylalanyl-Threonyl-Lysine; Phenylalanyl-Tryptophanyl-Leucine; Phenylalanyl-Tyrosine; Phenylalanyl-Tyrosinyl-Glutamine; Phenylalanyl-Tyrosinyl-Lysine; Prolyl-Arginyl-Aspartate; Prolyl-Arginyl-Cysteine; Prolyl-Asparaginyl-Cysteine.
Boundary reactions, extracellular, closed by default: Prolyl-Cysteine; Prolyl-Glutaminyl-Proline; Prolyl-Glutamatsyl-Lysine; Prolyl-Histidine; Prolyl-Histidyl-Tyrosine; Prolyl-Leucyl-Arginine; Prolyl-Lysyl-Proline; Prolyl-Phenylalanine; Prolyl-Prolyl-Arginine; Prolyl-Prolyl-Proline; Prolyl-Tryptophanyl-Lysine; Prolyl-Tryptophanyl-Threonine; Prolyl-Valyl-Glutamine; Seryl-Arginyl-Alanine; Seryl-Arginyl-Tryptophan; Seryl-Cysteinyl-Arginine; Seryl-Glycyl-Glutamate; Seryl-Lysyl-Histidine; Seryl-Phenylalanyl-Lysine; Seryl-Tryptophanyl-Histidine; Threonyl-Arginyl-Tyrosine; Threonyl-Asparaginyl-Tyrosine; Threonyl-Glutaminyl-Glutamate; Threonyl-Glutaminyl-Tyrosine; Threonyl-Histidinyl-Histidine; Threonyl-Isoleucyl-Arginine; Threonyl-Methionyl-Arginine; Threonyl-Phenylalanyl-Arginine; Threonyl-Seryl-Arginine; Threonyl-Threonyl-Arginine; Threonyl-Tyrosyl-Methionine; Tryptophanyl-Alanyl-Proline; Tryptophanyl-Arginyl-Alanine; Tryptophanyl-Aspartyl-Aspartate; Tryptophanyl-Glutaminyl-Glutamine; Tryptophanyl-Glutamyl-Glycine; Tryptophanyl-Glutamyl-Leucine; Tryptophanyl-Glutamyl-Proline; Tryptophanyl-Glutamyl-Tyrosine; Tryptophanyl-Glycyl-Leucine; Tryptophanyl-Glycyl-Phenylalanine; Tryptophanyl-Glycyl-Valine; Tryptophanyl-Histidyl-Methionine; Tryptophanyl-Isoleucyl-Lysine; Tryptophanyl-Isoleucyl-Tryptophan; Tryptophanyl-Leucyl-Valine; Tryptophanyl-Lysine; Tryptophanyl-Methionyl-Arginine; Tryptophanyl-Methionyl-Valine; Tryptophanyl-Phenylalanine; Tryptophanyl-Prolyl-Glycine; Tryptophanyl-Prolyl-Leucine; Tryptophanyl-Prolyl-Valine; Tryptophanyl-Seryl-Tyrosine; Tryptophanyl-Threonyl-Glutamate; Tryptophanyl-Threonyl-Isoleucine; Tryptophanyl-Threonyl-Tyrosine; Tryptophanyl-Tyrosyl-Glutamine; Tryptophanyl-Tyrosyl-Tyrosine; Tryptophanyl-Valyl-Aspartate; Tyrosyl-Alanine; Tyrosyl-Alaninyl-Phenylalanine; Tyrosyl-Arginyl-Glutamate; Tyrosyl-Arginyl-Serine; Tyrosyl-Aspartyl-Arginine; Tyrosyl-Cysteinyl-Glycine; Tyrosyl-Cysteinyl-Threonine; Tyrosyl-Glutamate; Tyrosyl-Leucyl-Arginine; Tyrosyl-Phenylalanyl-Tyrosine; Tyrosyl-Threonine; Tyrosyl-Tryptophanyl-Phenylalanine; Tyrosyl-Tyrosine; Tyrosyl-Valyl-Methionine; Valyl-Arginyl-Glycine; Valyl-Histidyl-Asparagine; Valyl-Leucyl-Phenylalanine; Valyl-Lysyl-Tyrosine; Valyl-Phenylalanyl-Arginine; Valyl-Prolyl-Tryptophan; Valyl-Seryl-Arginine; Valyl-Tryptophanyl-Phenylalanine; Valyl-Tryptophanyl-Valine; Valyl-Valine; Tryptophanyl-Glycyl-Aspartate; Hexanoate (N-C6:0); core 4; glcnac-alpha-1,4-core 1; de-Fuc form of PA6 (wo peptide linkage); creatine-phosphate; cis-aconitate; O-methylhippurate; glycogenin G4G4; 5beta-cholestane-3alpha,7alpha,26-triol; 7alpha-hydroxycholest-4-en-3-one; 7alpha,12alpha-dihydroxycholest-4-en-3-one; Glycyl-Phenylalanine; Glycylproline; D-glucarate; maltohexaose; 2-methylbutyrylglycine; 3-methylcrotonoylglycine; N-Acetyl-Tyrosine; Vanil-Lactate; N-Acetylvanilalanine; 2-Methyl-3-Hydroxy-Butyrate; 2-Methyl-3-Hydroxy-Valerate; 3-Methyl-Glutaconate; 3-Methyl-Glutarate; Propionyl-Glycine; Mevalonate-Lactone; Tiglyl Glycine; Glutaconate; 3-Hydroxyisovaleric Acid; 3-Hydroxy-Adipate; 3-Hydroxy-Sebacic Acid; 3-Hydoxy-Suberic Acid; 5-Hydroxyhexanoic Acid; 7-Hydroxy-Octanoate; Ethylmalonic Acid; Hexanoyl-Glycine; Methyl-Succinate; Suberyl-Glycine; 7Z,10Z-Hexadecadienoic Acid; (Z,Z,Z)-7,10,13-Hexadecatrienoic Acid; Trans-Delta-2-Heptadecanoic Acid; Trans,Cis,Cis-2,11,14-Eicosatrienoic Acid; 5,8,11,14,17-Eicosapentenoic Acid; isobutyrylglycine; succinate semialdehyde; 16alpha-hydroxydehydroepiandrosterone; 2-hydroxyestradiol-17beta; 2-methoxyestrone; cholesterol-ester-palm; 15-deoxy-prostaglandin J2; tryptamine; N-methylsalsolinol; S-adenosylmethioninamine; apoB100; apoC1; apoC2; apoC3; apoE; 4-S-Glutathionyl-5,6-Dihydroxyindoline; 5-S-Cysteinyldopamine; 6,7-dihydroxy-1,2,3,4-tetrahydroisoquinoline; 1,2-dehydrosalsolinol; GD3; GD2; GD1a.
Boundary reactions, extracellular, closed by default: 5-S-Cysteinylglycine Dopa; 5-S-cysteinyldopa; Ganglioside Gm1; GM1b; GD1b; GT1b; 3-Dehydrochenodeoxychollyc acid; 7oxo-3alpha-hydroxy-5beta-cholan-24-oic acid; 3-Dehydrocholic acid; 3oxo-7alpha,12alpha-Dihydroxy-5beta-cholan-24-oic acid; 3-dehydro-Deoxycholate; 3-dehydro-Lithocholate; Cholic acid-24glucuronide, CA-24G; Cholic acid 3-sulfate; Chenodeoxycholic acid-24glucuronide, CDCA-24G; Chenodeoxycholic acid-3glucuronide, CDCA-3G; Deoxycholic acid-24glucuronide, CDA-24G; Deoxycholic acid-3glucuronide, CDA-3G; Deoxycholic acid 3-sulfate; Glycocholic acid 3-sulfate; Glycochenodeoxycholic acid 3-sulfate; Glycodeoxycholic acid 3-sulfate; Glycoursodeoxycholic acid 3-sulfate; Hyocholic acid-24glucuronide, HCA-24G; Hyocholic acid-6glucuronide, HCA-6G; Hyodeoxycholic acid-24glucuronide, HDCA-24G; Hyodeoxycholic acid-6glucuronide, HDCA-6G; Hyocholic acid; gamma-Muricholate; Lithocholic acid-24glucuronide, CDCA-24G; Lithocholic acid-3glucuronide, CDCA-3G; Lithocholic acid 3-sulfate; Taurocholic acid 3-sulfate; Taurochenodeoxycholic acid 3-sulfate; Taurodeoxycholic acid 3-sulfate; Taurohyocholic acid; N-(3alpha,6alpha,7alpha-Trihydroxy-5beta-cholan-24-oyl)taurine; Tauroursodeoxycholic acid 3-sulfate; 12-HT or M-VI, 12-hydroxy tacrolimus; 13,31-O-Didesmethyl-tacrolimus; 13-O-desmethyl tacrolimus, 13-DMT or M-I; 1,4-Dihydroxy-midazolam; 13,15-O-didesmethyl tacrolimus; 15,31-O-Didesmethyl-tacrolimus; 15-DMT or M-III, 15-O-desmethyl tacrolimus; 1-hydroxy S-ibuprofen; 1-hydroxy S-ibuprofen-glucuronide; 1'-OH-midazolam-glucuronide; 1'-OH-midazolam; 2-hydroxy-atorvastatin-acid / ortho-hydroxy-atorvastatin acid; 2-hydroxy-atorvastatin-acyl-glucuronide; 2-hydroxy-atorvastatin-lactone / ortho-hydroxy-atorvastatin lactone; 2-hydroxy-atorvastatin-lactone-glucuronide; 2-hydroxy-R-ibuprofen; 2-hydroxy-S-ibuprofen; 2-hydroxy S-ibuprofen-glucuronide; 31-DMT or M-II, 31-O-desmethyl tacrolimus; 3'-alpha,5'beta-dihydroxy-pravastatin / 3'-alpha5'beta6'beta-trihydroxy pravastatin; 3',5'-dihydrodiol-simvastatin-lactone form; 3-hydroxy R-ibuprofen; 3-hydroxy S-ibuprofen; 3-hydroxy S-ibuprofen-glucuronide; 3''-hydroxy-lovastatin acid form; 3'-S-hydroxy-pravastatin; 3'-S-hydroxy-pravastatin-tetranor; 3'-hydroxy-simvastatin-acid form; 3-alpha-iso-pravastatin; 3-hydroxy-acetaminophen; 4-beta-OH-gliclazide; 4-hydroxy-atorvastatin-acid / para-hydroxy-atorvastatin acid; 4-hydroxy-atorvastatin-lactone / para-hydroxy-atorvastatin lactone; 4-OH-midazolam-glucuronide; 4-OH-midazolam; 3-keto-5,6,-dihydroxy-pravastatin; 5,6-epoxy-3-alpha-iso-pravastatin; 5-hydroxy-fluvastatin; 5-hydroxy-fluvastatin-glucuronide; 6-alpha-OH-gliclazide; 6-beta-OH-gliclazide; 6-beta-OH-gliclazide-glucuronide; 6'-beta-carboxy-simvastatin-acid form; 6-epipravastatin; 6'-beta-hydroxy-lovastatin lactone form; 6'-beta-hydroxy-methyl-simvastatin-acid form; 6'-beta-hydroxy simvastatin acid; 6'-exomethylene-lovastatin-acid form; 6'-exomethylene-lovastatin lactone form; 6-hydroxy-fluvastatin; 6-hydroxy-fluvastatin-glucuronide; 7-alpha-OH-gliclazide; 7-beta-OH-gliclazide; 7-beta-OH-gliclazide-glucuronide; 7-hydroxy-3-alpha-iso-pravastatin; Acetaminophen glucuronide; acetaminophen-glutathione-conjugate; AM19 (cyclosporine); AM1A4N (cyclosporine); AM1Ac (cyclosporine); AM1A (cyclosporine); AM1AL (cyclosporine); AM1c4N9 (cyclosporine); AM1c9 (cyclosporine); AM1c (cyclosporine); AM1c-glucuronide (cyclosporine); AM1 (cyclosporine); AM4N9 (cyclosporine); AM4N (cyclosporine); AM9 (cyclosporine); atorvastatin-acid; atorvastatin-lactone; R-carboxy ibuprofen; S-carboxy ibuprofen; S-carboxy ibuprofen glucuronide; carboxy-gliclazide; cerivastatin; cerivastatin-M1; cerivastatin-M23; cerivastatin-M24; cyclosporine; cyclosporine-sulphate; cysteine-conjugate-acetaminophen; deoxy-fluvastatin-dinor; N-desisopropyl-fluvastatin; dehydro-gliclazide; 31-O-Desmethyl,19-Hydroxy,37, 39-Epoxy-tacrolimus; fluvastatin; des-isopropyl-dihydro-fluvastatin-tetranor; des-isopropyl-dihydro-fluvastatin-tetranor-glucuronide; glucuronide-conjugate of 3-methoxy-acetaminophen; Gliclazide; glucuronide-thiomethyl-acetaminophen conjugate; ibuprofen-R; ibuprofen-S; ibuprofen acyl glucuronide; 3'-hydroxy-iso-delta-4',5'-hydroxy acid form of lovastatin; Losartan-E3174/ losartan-M6; Losartan; Losartan-N1-glucuronide; Losartan-M1; Losartan-M2; Losartan-M4 (glucuronide derivative); Losartan-M5; Losartan-N2-glucuronide / Losartan-M7; lovastatin lactone form; Midazolam; Midazolam-glucuronide; acetaminophen-mercapturate-conjugate/N-acetyl-cysteine-acetaminophen; Methyl-hydroxy-gliclazide; N-desmethyl-rosuvastatin; acid metabolite of nifedipine; lactone form of nifedipine; Nitropyridine metabolite of nifedipine; hydroxy metabolite of nifedipine; oxypurinol-1-riboside.
Boundary reactions, extracellular, closed by default: oxypurinol-7-riboside; des-isoproylpropionic-acid-fluvastatin; pitavastatin; pitavastatin-lactone; pitavastatin-M3; pravastatin glucuronide; rosuvastatin; rosuvastatin-5S-lactone; sulphate-conjugate-3-methoxy-acetaminophen; simvastatin lactone form; simvastatin dihydroxy acid form; sulphate-conjugate of thiomethyl-acetaminophen; Tacrolimus; taurine conjugate of S-ibuprofen; threo-isomer of fluvastain; trans-lactone-fluvastatin; Torasemide; Torasemide-M1; Torasemide-M3; Torasemide-M5; triol metabolite of pravastatin; thiomethyl-sulphoxide-acetaminophen-glucuronide; thiomethyl-sulphoxide-acetaminophen-sulphate; 1-alpha,25-dihydroxyvitamin D2; 1,2-diacylglycerol-chylomicron pool; fatty acid-chylomicron pool; 1-acylglycerol-chylomicron pool; 1,2-diacylglycerol-VLDL pool; fatty acid-VLDL pool; 1-acylglycerol-VLDL pool; fatty acid-uptake pool; (13Z)-octadecenoic acid; (7Z)-octadecenoic acid; (7Z)-tetradecenoic acid; 7-palmitoleic acid; 8,11-eicosadienoic acid; 9-heptadecylenic acid; bile-PC pool; carbonate; 20-hydroxy-arachidonate; steroids; xenobiotics; 1,2-diacylglycerol-LD-PC pool; N-formyl-L-glutamate; dehydrocholic acid; omega-muricholic acid; taurohyocholic acid; glycohyocholic acid; glycohyodeoxycholic acid; glycodehydrocholic acid; hyocholic acid; tauro-omega-muricholic acid; taurodehydrocholic acid; tauro-hyodeoxycholic acid.
Boundary reactions, extracellular, both ways: TAG-extraction; propanoate; butyrate; valeric acid; hexanoic acid; octanoic acid; nonanoic acid; decanoic acid; glucose; linoleate; linolenate; phytanic acid; histidine; isoleucine; leucine; lysine; methionine; phenylalanine; threonine; tryptophan; valine; H2O; O2; LDL remnant; CO2; alanine; asparagine; glutamine; tyrosine; cysteine; arginine; glycine; proline; serine; aspartate; glutamate; Pi; NH3; sulfate; urate; Fe2+; HCO3-; H+; choline; ethanolamine; glycerol; acetate; ornithine; sulfite; methylimidazoleacetic acid; 4-aminobutyrate; dopamine; noradrenaline; 5-hydroxy-L-tryptophan; adrenaline; Fe3+; D-aspartate; D-alanine; ethanol; 5-formyl-THF; lactose; H2S; 1-methylnicotinamide; thiamin-P; biotin; keratan sulfate I; keratan sulfate II (core 2-linked); keratan sulfate II (core 4-linked); chondroitin sulfate A (GalNAc4S-GlcA) proteoglycan; chondroitin sulfate B - dermatan sulfate (IdoA2S-GalNAc4S) proteoglycan; chondroitin sulfate C (GalNAc6S-GlcA) proteoglycan; chondroitin sulfate D (GlcNAc6S-GlcA2S) proteoglycan; chondroitin sulfate E (GalNAc4,6diS-GlcA) proteoglycan; hyaluronate; de-Fuc form of PA6; n2m2nmasn; sialyl-Tn antigen; disialyl-T antigen; estradiol-17beta 3-glucuronide; sarcosine; acetoacetate; pyruvate; (R)-3-hydroxybutanoate; L-lactate; D-lactate; mannose; xylitol; fructose; galactose; ADP-ribose; nicotinate; riboflavin; pyridoxine; pantothenate; folate; retinol; iodide; nitrite; chloride; alpha-tocopherol; alpha-tocotrienol; gamma-tocopherol; ITP; dITP; ascorbate; thiamin; hydrogen-cyanide; homoserine; leukotriene F4; oxalate; lipoic acid; glucosamine; selenate; 2-acetyl-1-alkyl-sn-glycero-3-phosphocholine; citrulline; D-xylose; glycophosphatidylinositol-(GPI)-anchored-protein-precursor; 10-formyl-THF; 10-formyl-THF-glu(7); 13-cis-retinoyl-glucuronide; 24R,25-dihyoxyvitamin D2; 25-hydroxyvitamin D2; calcidiol; 2-hydroxybutyrate; 2-methylcitrate; 3,4-dihydroxyphenylethyleneglycol; L-dopa; cGMP; L-3-amino-isobutanoate; D-3-amino-isobutanoate; 4-hydroxy-debrisoquine; 4-hydroxyphenylacetate; isocaproic-aldehyde; 4-pyridoxate; 5-alpha-dihydrotestosterone; 5alpha-dihydrotestosterone-glucuronide; 5-hydroxy-omeprazole; 5-methyl-THF; heptaglutamyl-folate(DHF); heptaglutamyl-folate(THF); L-arabitol; acetaldehyde; acetone; adenine; adenosine; ADP; ADP-ribose-2-phosphate; etiocholan-3alpha-ol-17-one 3-glucuronide; AKG; beta-alanine.
Boundary reactions, extracellular, both ways: aldosterone; AMP; androsterone; androsterone-glucuronide; antipyrine; 20alpha-hydroxy-4-pregnen-3-one; aquacob(III)alamin; L-arabinose; bilirubin-bisglucuronoside; bilirubin; cAMP; beta-carotene; (-)-trans-carveol; cys-gly; cholate; glycocholate; taurocholate; glycochenodeoxycholate; taurochenodeoxycholate; cholesterol; citrate; CMP; CO; creatine; cytosine; L-carnitine; cortisol; corticosterone; cytidine; deoxycytidine; debrisoquin; dehydroascorbic acid; dehydroepiandrosterone sulfate; dihydrofolate; deoxyinosine; edaravone; 2,6-dimethylheptanoyl-carnitine; dopamine-3-O-sulfate; deoxyuridine; estradiol-17beta; 16-glucuronide-estriol; estrone 3-sulfate; formate; fucfucfucgalacglcgal14acglcgalgluside heparan sulfate; globoside; GD1c; GDP; betaine; glycerate; GMP; GP1calpha; GQ1b; GQ1balpha; guanosine; GSSG; GSH; GTP; H2O2; hypoxanthine; IMP; inositol; inosine; cystine; leukotriene B4; leukotriene C4; LTD4; leukotriene E4; limonene; maltose; methanol; L-metanephrine; 3-mercaptolactate-cysteine-disulfide; methylglyoxal; NAD+; NADP+; nicotinamide; NO; norepinephrine sulfate; O2-; omeprazole; phenylacetylglutamine; progesterone; prostaglandin D2; prostaglandin E1; prostaglandin E2; prostaglandin F2alpha; pyridoxamine; pyridoxal; ribitol; retinoate; retinoyl-glucuronide; ribose; (S)-3-sulfolactate; sphinganine-1-phosphate; sphingosine-1-phosphate; serotonin; succinate; sucrose; taurine; thiocyanate; THF; thymidine; thyroxine; triiodothyronine; testosterone; testosterone glucuronide; thiosulfate; thromboxane A2; UDP; UMP; uracil; urea; uridine; UTP; vitamin D2; vitamin D3; XTP; estriol; etiocholanolone; D-ornithine; D-arginine; creatinine; glucose-1,6-bisphosphate; L-iduronic acid; D-glucitol; orotate; pyridoxal-phosphate; xanthurenate; homovanillate; G00040; coproporphyrin I; coproporphyrin III; gpi_sig; dgpi_prot heparan sulfate; dem2emgacpail_prot heparan sulfate; 3-deoxy-D-glycero-D-galacto-2-nonulosonic acid; mem2emgacpail_prot heparan sulfate; m3gacpail_prot heparan sulfate; spermine; glycogen; adrenic acid; eicosanoate; arachidonate; ATP; DPA; DHA; 1,2-diacylglycerol-LD-TAG pool; dihomo-gamma-linolenate; omega-3-arachidonic acid; elaidate.
Boundary reactions, extracellular, both ways: (S)-Glycerate; palmitate; palmitolate; cerotic acid; histamine; margaric acid; lignocerate; gamma-linolenate; 1-acylglycerol-3P pool; nervonic acid; stearate; oleate; PC-LD pool; PE-LD pool; PG-CL pool; Phytanate; PS-LD pool; pentadecylic acid; retinyl-ester; stearidonic acid; TAG-VLDL pool; (6Z,9Z,12Z,15Z,18Z,21Z)-THA; (9Z,12Z,15Z,18Z,21Z)-TPA; (6Z,9Z,12Z,15Z,18Z)-TPA; (9Z,12Z,15Z,18Z)-TTA; EPA; myristic acid; cis-vaccenic acid; cholesterol-ester pool; 4-aminobutanal; CTP; dGMP; dGTP; glycerone; DHAP; FAD; formaldehyde; glucose-1-phosphate; 3-ketolactose; uroporphyrinogen I; coproporphyrinogen I; GM2; GM1; PRPP; UDP-glucose; CDP; antitrypsin; apoA1; plasminogen; MAM00186s; chitobiose; Chenodeoxycholate; taurolithocholate; glycolithocholate; tauroursodeoxycholate; glycoursodeoxycholate; sulfochenodeoxycholate; lithocholate; ursodeoxycholate; sulfoglycolithocholate; sulfotaurolithocholate; reverse triiodthyronine; prostaglandin A1; prostaglandin A2; prostaglandin B2; prostaglandin E3; prostaglandin F1alpha; hypothiocyanite; Cyanosulfurous Acid Anion; Cyanate; hypochlorite; nitryl-chloride; gamma-CEHC-glucuronide; gamma-carboxyethyl-hydroxychroman; ceramide pool; hepoxilin A3; 3-Hydroxy Butyryl Carnitine; 3-Hydroxydodecanoylcarnitine; 3-Hydroxydecanoylcarnitine; 3-Hydroxyhexadecenoylcarnitine; 3-Hydroxyhexadecanoylcarnitine; 3-Hydroxy-Isovaleryl Carnitine; 3-Hydroxyoctadecadienoylcarnitine; 3-Hydroxyoctadecanoyl Carnitine; 3-Hydroxy-Tetradecanoyl Carnitine; 3-Hydroxy Tetradecenoyl-7-Carnitine; 3-Hydroxy Trans7,10-Hexadecadienoyl Carnitine; 3-Hydroxy Trans5,8Tetradecadienoyl Carnitine; Decanoyl Carnitine; Sebacoyl Carnitine; Dodecanedioyl Carnitine; Hexadecanedioic Acid Mono-L-Carnitine Ester; O-butanoylcarnitine; Tiglyl Carnitine; Glutaryl Carnitine; Hexanoyl Carnitine; Adipoyl Carnitine; L-octanoylcarnitine; Suberyl Carnitine; cis-erucic acid; behenic acid; Docosanedioicacid; Isovaleryl Carnitine; trans-4-hydroxy-L-proline; carnosine; 3alpha,12alpha-dihydroxy-5beta-cholanate; Glycylsarcosine; Leucylleucine; taurodeoxycholate; FMN; ubiquinone; ubiquinol; 4-hydroxyphenylpyruvate; 3-methyl-2-oxobutyrate; 2-oxo-3-methylvalerate; 4-methyl-2-oxopentanoate; 5-oxoproline; SAH; anthranilate; 2-phospho-D-glycerate; 5-hydroxyindoleacetate; phosphocholine; L-cystathionine; dCMP; dimethylglycine; ethanolamine-phosphate; sn-glycerol-3-PC; glyceraldehyde; guanidinoacetate; homocysteine; isocitrate; 4-hydroxy-2-quinolinecarboxylic acid; L-2-aminoadipate; kynurenine; PEP; quinolinate; xanthosine; 3-phospho-D-glycerate; 3-hydroxyanthranilate; UDP-glucuronate; 3-hydroxy-L-kynurenine; sn-glycerol-3-phosphate; argininosuccinate; O-acetylcarnitine; O-propanoylcarnitine; (6Z,9Z)-octadecadienoylcarnitine; octadecenoylcarnitine(5); stearoylcarnitine; L-palmitoylcarnitine; palmitoleoyl-carnitine.
Boundary reactions, extracellular, both ways: 8,9-EET; 12(S)-HPETE; 15(S)-HPETE; 15-Keto-Prostaglandin F2A; 21-hydroxypregnenolone; 4-hydroxyphenyllactate; 3-hydroxyisobutyrate; hydracrylate; 3-(3-Hydroxy-Phenyl)Propionate Hydroxy Derivative Glucuronide; 3-Methylhistidine; 4-acetamidobutanoate; gamma-butyrobetaine; dihydrothymine; 5,6-Dihydrouracil; 5(S)-HPETE; provitamin D3; Acetyl-Glycine; N-acetylornithine; Adipic Acid; SAM; (S)-2-aminobutanoate; 13(S)-HPODE; 5(S)-HETE; prostaglandin J2; lipoxin A4; anandamide; 5,6-EET; 11,12-EET; 14,15-EET; 9(10)-EpOME; 12(13)-EpOME; 6-oxo-prostaglandin F1alpha; beta-hydroxy-beta-methylbutyrate; 3-O-methyldopa; 6-trans-LTB4; 15(S)-HETrE; 15-deoxy-PGD2; androsterone sulfate; 15(S)-HEPE; leukotriene B5; 14,15-DiHETE; cortisone; Dodecanedioic Acid; (9E)-octadecenoylcarnitine; methylmalonate; Hexadecanediocacid; homogentisate; Homocitrulline; hexanoyl-CoA; linoleic-carnitine; L-pipecolate; (R)-mevalonate; L-hydroxylysine; Sebacicacid; Suberic Acid; N6,N6,N6-trimethyl-L-lysine; tetradecenoylcarnitine(5); thromboxane B2; urocanate; 10-HETE; 3-(3-Hydroxy-Phenyl)Propionate; 3-methoxytyramine; 5-aminolevulinate; D-Arabitol; allantoin; cis-gondoic acid; lauric acid; glycolate; phenylacetate; 3-phosphoserine; hippurate; benzoate; P-Cresol; P-Cresol Sulfate; normetanephrine; 16alpha-hydroxyestrone; retinal; maltotetraose; dihydrobiopterin; tetrahydrobiopterin; Glutamyl-Glutamate; SM pool; L-Homocystine; F1alpha; N-acetylgalactosamine; N-acetylneuraminate; azelaic acid; 3alpha,7alpha-dihydroxy-5beta-cholestanate; 3alpha,7alpha,12alpha-trihydroxy-5beta-cholestanate; 7-Ketolithocholate; 2-oxobutyrate; D-gluconic acid; fumarate; Glycylleucine; malate; PPi; indoleacetate; NH4+; galactitol; glucuronate; putrescine; spermidine; xanthine; 4-hydroxybenzoate; 3,4-dihydroxyphenylacetate; phenylpyruvate; tyramine; 2-hydroxyphenylacetate; lanosterol; vanillylmandelate; glyoxalate; isovalerylglycine; Succinylacetone; 2-Hydroxy-3-Methyl-Valerate; 2-Hydroxy-Isovalerate; 3-Hydroxy-3-Methyl-Glutarate; 3-Hydroxy-Glutarate; 4-Hydroxy-Butyrate; N-acetyl-L-cysteine; 4-coumarate; 15(R)-HEPE; ecgonine-methyl ester; 12-hydroxy-arachidonate; 18-hydroxy-arachidonate; squalene; 5-guanidino-2-oxopentanoate; 4-androstene-3,17-dione; dehydroepiandrosterone; 5alpha-androstane-3,17-dione; 5alpha-androstane-3alpha,17beta-diol; estrone; 2-hydroxyestrone; 2-methoxyestradiol-17beta; 21-hydroxyallopregnanolone; 11-deoxycortisol; 11-deoxycorticosterone; pregnenolone; allopregnanolone; 17alpha-hydroxyprogesterone; 17alpha-hydroxypregnenolone; 5alpha-pregnane-3,20-dione; pregnenolone sulfate; 17alpha-hydroxypregnenolone sulfate; 24-hydroxycholesterol; 26-hydroxycholesterol; 25-hydroxycholesterol; desmosterol; cholesterol-sulfate; 3-iodo-L-tyrosine; 3,5-diiodo-L-tyrosine.
Boundary reactions, extracellular, both ways: 13-cis-retinoate; 9-cis-retinoate; 2,5-dihydroxybenzoate; 3,4-dihydroxymandelate; formyl-N-acetyl-5-methoxykynurenamine; peroxynitrite; (18R)-HEPE; 5(S)-HEPE; 5,15-DiHETE; 11-dehydro-thromboxane B2; 4-hydroxy-2-nonenal; homocysteine-thiolactone; gamma-glutamyl-cysteine; N8-acetylspermidine; 5-methoxytryptophol; melatonin; 6-hydroxymelatonin; picolinic acid; salsolinol; uroporphyrin I; N-methylhistamine; porphobilinogen; 1,3-diaminopropane; methylamine; propane-1,2-diol; L-xylulose; D-xylulose; malonic-dialdehyde; sphingosine; hexadecenoylcarnitine(9); imidazole-4-acetate; 5-hydroxytryptophol; 5,10-methylene-THF; protoporphyrin; aminoacetone; quinonoid dihydrobiopterin; sphinganine; selenomethionine; N1-acetylspermidine; calcitriol; pristanic acid; 12,13-hydroxyoctadec-9(z)-enoate; 9,10-hydroxyoctadec-12(Z)-enoate; fructose-1,6-bisphosphate; cocaine; 5-amino-2-oxopentanoic acid; Dopamine 4-O-Sulphate; Dopamine-4-O-Glucuronide; Dopamine-3-O-Glucuronide; 5-S-glutathionyl-dopamine; glucosylceramide pool; GM3; CMP-N-acetylneuraminate; 3,4-Dihydroxyphenylethanol; PI pool; 12(S)-HHT; 5-S-glutathionyl-L-dopa; Galactosyl Glucosyl Ceramide; GA1; NADH; Ursodeoxycholic acid 3-sulfate; acetaminophen/paracetamol; allopurinol; desacyl dehydro-pravastatin; oxypurinol; pravastatin; sulphate-conjugate-acetaminophen; 2-arachidonoylglycerol; TAG-chylomicron pool; (10Z)-heptadecenoic acid; (11Z,14Z)-eicosadienoic acid; (11Z,14Z,17Z)-eicosatrienoic acid; (13Z)-eicosenoic acid; (13Z,16Z)-docosadienoic acid; 10,13,16,19-docosatetraenoic acid; 10,13,16-docosatriynoic acid; 12,15,18,21-tetracosatetraenoic acid; 13,16,19-docosatrienoic acid; 9-eicosenoic acid; cis-cetoleic acid; henicosanoic acid; mead acid; nonadecylic acid; physeteric acid; tricosanoic acid; tridecylic acid; ximenic acid; retinyl palmitate; biomass; chenodiol; LacCer pool; arachidonate derivatives.